AGORA 1.03 Streptococcus thermophilus LMG 18311: Fatty acid synthesis
Organism: Streptococcus thermophilus LMG 18311
80 reactions and 4 genes.

- H+ + Malonyl-[acyl-carrier protein] + Octanoyl-ACP (n-C8:0ACP) → 3-Oxodecanoyl-[acyl-carrier protein] + acyl carrier protein + CO2 in the cytosol. 3-oxoacyl-[acyl-carrier-protein] synthase (n-C10:0) (EC 2.3.1.86), encoded by 264199.4.peg.389 and 264199.4.peg.394.
- 3-Oxodecanoyl-[acyl-carrier protein] + H+ + NADPH ⇌ (R)-3-Hydroxydecanoyl-[acyl-carrier protein] + NADP+ in the cytosol. 3-oxoacyl-[acyl-carrier-protein] reductase (n-C10:0) (EC 1.1.1.100, 2.3.1.-, 2.3.1.85), encoded by 264199.4.peg.393.
- (R)-3-Hydroxydecanoyl-[acyl-carrier protein] → H2O + trans-Dec-2-enoyl-[acyl-carrier protein] in the cytosol. 3-hydroxyacyl-[acyl-carrier-protein] dehydratase (n-C10:0) (EC 2.3.1.-, 2.3.1.85, 2.3.1.86), encoded by 264199.4.peg.396.
- acyl carrier protein + ATP + laurate → AMP + Dodecanoyl-ACP (n-C12:0ACP) + Diphosphate in the cytosol. acyl-[acyl-carrier-protein] synthetase  (n-C12:0) (EC 6.2.1.), no gene assigned.
- Dodecanoyl-ACP (n-C12:0ACP) + H+ + Malonyl-[acyl-carrier protein] → 3-Oxotetradecanoyl-[acyl-carrier protein] + acyl carrier protein + CO2 in the cytosol. 3-oxoacyl-[acyl-carrier-protein] synthase (n-C14:0) (EC 2.3.1.86), encoded by 264199.4.peg.389 and 264199.4.peg.394.
- 3-Oxotetradecanoyl-[acyl-carrier protein] + H+ + NADPH ⇌ (R)-3-Hydroxytetradecanoyl-[acyl-carrier protein] + NADP+ in the cytosol. 3-oxoacyl-[acyl-carrier-protein] reductase (n-C14:0) (EC 1.1.1.100, 2.3.1.-, 2.3.1.85), encoded by 264199.4.peg.393.
- (R)-3-Hydroxytetradecanoyl-[acyl-carrier protein] → H2O + trans-Tetradec-2-enoyl-[acyl-carrier protein] in the cytosol. 3-hydroxyacyl-[acyl-carrier-protein] dehydratase (n-C14:0) (EC 2.3.1.-, 2.3.1.85, 2.3.1.86), encoded by 264199.4.peg.396.
- 10-methyl-undecanoyl-ACP + H+ + Malonyl-[acyl-carrier protein] → 12-methyl-3-oxo-tridecanoyl-ACP + acyl carrier protein + CO2 in the cytosol. 10-methyl-undecanoyl-ACPmalonyl-[acyl-carrier-protein] C-acyltransferase (decarboxylating), encoded by 264199.4.peg.389 and 264199.4.peg.394.
- 12-methyl-3-oxo-tridecanoyl-ACP + H+ + NADPH ⇌ 12-methyl-3-hydroxy-tridecanoyl-ACP + NADP+ in the cytosol. 12-methyl-3-oxo-tridecanoyl-ACPNADP+ oxidoreductase, encoded by 264199.4.peg.393.
- 12-methyl-3-hydroxy-tridecanoyl-ACP → 12-methyl-trans-tridec-2-enoyl-ACP + H2O in the cytosol. 12-methyl-3-hydroxy-tridecanoyl-ACP hydro-lyase, encoded by 264199.4.peg.396.
- 10-methyl-dodecanoyl-ACP + H+ + Malonyl-[acyl-carrier protein] → 12-methyl-3-oxo-tetra-decanoyl-ACP + acyl carrier protein + CO2 in the cytosol. 10-methyl-dodecanoyl-ACPmalonyl-[acyl-carrier-protein] C-acyltransferase (decarboxylating), encoded by 264199.4.peg.389 and 264199.4.peg.394.
- 12-methyl-3-oxo-tetra-decanoyl-ACP + H+ + NADPH ⇌ 12-methyl-3-hydroxy-tetra-decanoyl-ACP + NADP+ in the cytosol. 12-methyl-3-oxo-tetra-decanoyl-ACPNADP+ oxidoreductase, encoded by 264199.4.peg.393.
- 12-methyl-3-hydroxy-tetra-decanoyl-ACP → 12-methyl-trans-tetra-dec-2-enoyl-ACP + H2O in the cytosol. 12-methyl-3-hydroxy-tetra-decanoyl-ACP hydro-lyase, encoded by 264199.4.peg.396.
- 11-methyl-dodecanoyl-ACP + H+ + Malonyl-[acyl-carrier protein] → 13-methyl-3-oxo-tetra-decanoyl-ACP + acyl carrier protein + CO2 in the cytosol. 11-methyl-dodecanoyl-ACPmalonyl-[acyl-carrier-protein] C-acyltransferase (decarboxylating), encoded by 264199.4.peg.389 and 264199.4.peg.394.
- 13-methyl-3-oxo-tetra-decanoyl-ACP + H+ + NADPH ⇌ 13-methyl-3-hydroxy-tetra-decanoyl-ACP + NADP+ in the cytosol. 13-methyl-3-oxo-tetra-decanoyl-ACPNADP+ oxidoreductase, encoded by 264199.4.peg.393.
- 13-methyl-3-hydroxy-tetra-decanoyl-ACP → 13-methyl-trans-tetra-dec-2-enoyl-ACP + H2O in the cytosol. 13-methyl-3-hydroxy-tetra-decanoyl-ACP hydro-lyase, encoded by 264199.4.peg.396.
- Decanoyl-ACP (n-C10:0ACP) + H+ + Malonyl-[acyl-carrier protein] → 3-Oxododecanoyl-[acyl-carrier protein] + acyl carrier protein + CO2 in the cytosol. 3-oxoacyl-[acyl-carrier-protein] synthase (n-C12:0) (EC 2.3.1.86), encoded by 264199.4.peg.389 and 264199.4.peg.394.
- 3-Oxododecanoyl-[acyl-carrier protein] + H+ + NADPH ⇌ (R)-3-Hydroxydodecanoyl-[acyl-carrier protein] + NADP+ in the cytosol. 3-oxoacyl-[acyl-carrier-protein] reductase (n-C12:0) (EC 1.1.1.100, 2.3.1.-, 2.3.1.85), encoded by 264199.4.peg.393.
- (R)-3-Hydroxydodecanoyl-[acyl-carrier protein] → H2O + trans-Dodec-2-enoyl-[acyl-carrier protein] in the cytosol. 3-hydroxyacyl-[acyl-carrier-protein] dehydratase (n-C12:0) (EC 2.3.1.-, 2.3.1.85, 2.3.1.86), encoded by 264199.4.peg.396.
- 12-methyl-tridecanoyl-ACP + H+ + Malonyl-[acyl-carrier protein] → 14-methyl-3-oxo-pentadecanoyl-ACP + acyl carrier protein + CO2 in the cytosol. 12-methyl-tridecanoyl-ACPmalonyl-[acyl-carrier-protein] C-acyltransferase (decarboxylating), encoded by 264199.4.peg.389 and 264199.4.peg.394.
- 14-methyl-3-oxo-pentadecanoyl-ACP + H+ + NADPH ⇌ 14-methyl-3-hydroxy-pentadecanoyl-ACP + NADP+ in the cytosol. 14-methyl-3-oxo-pentadecanoyl-ACPNADP+ oxidoreductase, encoded by 264199.4.peg.393.
- 14-methyl-3-hydroxy-pentadecanoyl-ACP → 14-methyl-trans-pentadec-2-enoyl-ACP + H2O in the cytosol. 14-methyl-3-hydroxy-pentadecanoyl-ACP hydro-lyase, encoded by 264199.4.peg.396.
- 12-methyl-tetra-decanoyl-ACP + H+ + Malonyl-[acyl-carrier protein] → 14-methyl-3-oxo-hexa-decanoyl-ACP + acyl carrier protein + CO2 in the cytosol. 12-methyl-tetra-decanoyl-ACPmalonyl-[acyl-carrier-protein] C-acyltransferase (decarboxylating), encoded by 264199.4.peg.389 and 264199.4.peg.394.
- 14-methyl-3-oxo-hexa-decanoyl-ACP + H+ + NADPH ⇌ 14-methyl-3-hydroxy-hexa-decanoyl-ACP + NADP+ in the cytosol. 14-methyl-3-oxo-hexa-decanoyl-ACPNADP+ oxidoreductase, encoded by 264199.4.peg.393.
- 14-methyl-3-hydroxy-hexa-decanoyl-ACP → 14-methyl-trans-hexa-dec-2-enoyl-ACP + H2O in the cytosol. 14-methyl-3-hydroxy-hexa-decanoyl-ACP hydro-lyase, encoded by 264199.4.peg.396.
- 13-methyl-tetra-decanoyl-ACP + H+ + Malonyl-[acyl-carrier protein] → 15-methyl-3-oxo-hexa-decanoyl-ACP + acyl carrier protein + CO2 in the cytosol. 13-methyl-tetra-decanoyl-ACPmalonyl-[acyl-carrier-protein] C-acyltransferase (decarboxylating), encoded by 264199.4.peg.389 and 264199.4.peg.394.
- 15-methyl-3-oxo-hexa-decanoyl-ACP + H+ + NADPH ⇌ 15-methyl-3-hydroxy-hexa-decanoyl-ACP + NADP+ in the cytosol. 15-methyl-3-oxo-hexa-decanoyl-ACPNADP+ oxidoreductase, encoded by 264199.4.peg.393.
- 15-methyl-3-hydroxy-hexa-decanoyl-ACP → 15-methyl-trans-hexa-dec-2-enoyl-ACP + H2O in the cytosol. 15-methyl-3-hydroxy-hexa-decanoyl-ACP hydro-lyase, encoded by 264199.4.peg.396.
- H+ + Malonyl-[acyl-carrier protein] + Myristoyl-ACP (n-C14:0ACP) → 3-Oxohexadecanoyl-[acyl-carrier protein] + acyl carrier protein + CO2 in the cytosol. 3-oxoacyl-[acyl-carrier-protein] synthase (n-C16:0) (EC 2.3.1.86), encoded by 264199.4.peg.389 and 264199.4.peg.394.
- 3-Oxohexadecanoyl-[acyl-carrier protein] + H+ + NADPH ⇌ R-3-hydroxypalmitoyl-[acyl-carrier protein] + NADP+ in the cytosol. 3-oxoacyl-[acyl-carrier-protein] reductase (n-C16:0) (EC 1.1.1.100, 2.3.1.-, 2.3.1.85), encoded by 264199.4.peg.393.
- R-3-hydroxypalmitoyl-[acyl-carrier protein] → H2O + trans-Hexadec-2-enoyl-[acyl-carrier protein] in the cytosol. 3-hydroxyacyl-[acyl-carrier-protein] dehydratase (n-C16:0) (EC 2.3.1.-, 2.3.1.85, 2.3.1.86), encoded by 264199.4.peg.396.
- H+ + Malonyl-[acyl-carrier protein] + Palmitoyl-ACP (n-C16:0ACP) → 3-Oxooctadecanoyl-[acyl-carrier protein] + acyl carrier protein + CO2 in the cytosol. 3-oxoacyl-[acyl-carrier-protein] synthase (n-C18:0) (EC 2.3.1.41), encoded by 264199.4.peg.389 and 264199.4.peg.394.
- 3-Oxooctadecanoyl-[acyl-carrier protein] + H+ + NADPH ⇌ (R)-3-Hydroxyoctadecanoyl-[acyl-carrier protein] + NADP+ in the cytosol. 3-oxoacyl-[acyl-carrier-protein] reductase (n-C18:0) (EC 1.1.1.100), encoded by 264199.4.peg.393.
- (R)-3-Hydroxyoctadecanoyl-[acyl-carrier protein] → H2O + trans-octadec-2-enoyl-[acyl-carrier protein] in the cytosol. 3-hydroxyacyl-[acyl-carrier-protein] dehydratase (n-C18:0) (EC 2.3.1.-, 4.2.1.-, 4.2.1.61), encoded by 264199.4.peg.396.
- 2-methylpropionyl-ACP,isobutyryl-ACP + H+ + Malonyl-[acyl-carrier protein] → 4-methyl-3-oxo-pentanoyl-ACP + acyl carrier protein + CO2 in the cytosol. 2-methylpropionyl-ACPmalonyl-[acyl-carrier-protein] C-acyltransferase (decarboxylating), encoded by 264199.4.peg.389 and 264199.4.peg.394.
- 4-methyl-3-oxo-pentanoyl-ACP + H+ + NADPH ⇌ 4-methyl-3-hydroxy-pentanoyl-ACP + NADP+ in the cytosol. 4-methyl-3-oxo-pentanoyl-ACPNADP+ oxidoreductase, encoded by 264199.4.peg.393.
- 4-methyl-3-hydroxy-pentanoyl-ACP → 4-methyl-trans-pent-2-enoyl-ACP + H2O in the cytosol. 4-methyl-3-hydroxy-pentanoyl-ACP hydro-lyase, encoded by 264199.4.peg.396.
- 3-methylbutanoyl-ACP,isovaleryl-ACP + H+ + Malonyl-[acyl-carrier protein] → 5-methyl-3-oxo-hexanoyl-ACP + acyl carrier protein + CO2 in the cytosol. 3-methylbutanoyl-ACPmalonyl-[acyl-carrier-protein] C-acyltransferase (decarboxylating), encoded by 264199.4.peg.389 and 264199.4.peg.394.
- 5-methyl-3-oxo-hexanoyl-ACP + H+ + NADPH ⇌ 5-methyl-3-hydroxy-hexanoyl-ACP + NADP+ in the cytosol. 5-methyl-3-oxo-hexanoyl-ACPNADP+ oxidoreductase, encoded by 264199.4.peg.393.
- 5-methyl-3-hydroxy-hexanoyl-ACP → 5-methyl-trans-hex-2-enoyl-ACP + H2O in the cytosol. 5-methyl-3-hydroxy-hexanoyl-ACP hydro-lyase, encoded by 264199.4.peg.396.
- 2-methylbutanoyl-ACP,2-methylbutyryl-ACP + H+ + Malonyl-[acyl-carrier protein] → 4-methyl-3-oxo-hexanoyl-ACP + acyl carrier protein + CO2 in the cytosol. 4-methyl-3-oxo-hexanoyl-ACPmalonyl-[acyl-carrier-protein] C-acyltransferase (decarboxylating), encoded by 264199.4.peg.389 and 264199.4.peg.394.
- 4-methyl-3-oxo-hexanoyl-ACP + H+ + NADPH ⇌ 4-methyl-3-hydroxy-hexanoyl-ACP + NADP+ in the cytosol. 4-methyl-3-oxo-hexanoyl-ACPNADP+ oxidoreductase, encoded by 264199.4.peg.393.
- 4-methyl-3-hydroxy-hexanoyl-ACP → 4-methyl-trans-hex-2-enoyl-ACP + H2O in the cytosol. 4-methyl-3-hydroxy-hexanoyl-ACP hydro-lyase, encoded by 264199.4.peg.396.
- 4-methyl-pentanoyl-ACP + H+ + Malonyl-[acyl-carrier protein] → 6-methyl-3-oxo-heptanoyl-ACP + acyl carrier protein + CO2 in the cytosol. 4-methyl-pentanoyl-ACPmalonyl-[acyl-carrier-protein] C-acyltransferase (decarboxylating), encoded by 264199.4.peg.389 and 264199.4.peg.394.
- 6-methyl-3-oxo-heptanoyl-ACP + H+ + NADPH ⇌ 6-methyl-3-hydroxy-heptanoyl-ACP + NADP+ in the cytosol. 6-methyl-3-oxo-heptanoyl-ACPNADP+ oxidoreductase, encoded by 264199.4.peg.393.
- 6-methyl-3-hydroxy-heptanoyl-ACP → 6-methyl-trans-hept-2-enoyl-ACP + H2O in the cytosol. 6-methyl-3-hydroxy-heptanoyl-ACP hydro-lyase, encoded by 264199.4.peg.396.
- 4-methyl-hexanoyl-ACP + H+ + Malonyl-[acyl-carrier protein] → 6-methyl-3-oxo-octanoyl-ACP + acyl carrier protein + CO2 in the cytosol. 4-methyl-hexanoyl-ACPmalonyl-[acyl-carrier-protein] C-acyltransferase (decarboxylating), encoded by 264199.4.peg.389 and 264199.4.peg.394.
- 6-methyl-3-oxo-octanoyl-ACP + H+ + NADPH ⇌ 6-methyl-3-hydroxy-octanoyl-ACP + NADP+ in the cytosol. 6-methyl-3-oxo-octanoyl-ACPNADP+ oxidoreductase, encoded by 264199.4.peg.393.
- 6-methyl-3-hydroxy-octanoyl-ACP → 6-methyl-trans-oct-2-enoyl-ACP + H2O in the cytosol. 6-methyl-3-hydroxy-octanoyl-ACP hydro-lyase, encoded by 264199.4.peg.396.
- 5-methyl-hexanoyl-ACP + H+ + Malonyl-[acyl-carrier protein] → 7-methyl-3-oxo-octanoyl-ACP + acyl carrier protein + CO2 in the cytosol. 5-methyl-hexanoyl-ACPmalonyl-[acyl-carrier-protein] C-acyltransferase (decarboxylating), encoded by 264199.4.peg.389 and 264199.4.peg.394.
- 7-methyl-3-oxo-octanoyl-ACP + H+ + NADPH ⇌ 7-methyl-3-hydroxy-octanoyl-ACP + NADP+ in the cytosol. 7-methyl-3-oxo-octanoyl-ACPNADP+ oxidoreductase, encoded by 264199.4.peg.393.
- 7-methyl-3-hydroxy-octanoyl-ACP → 7-methyl-trans-oct-2-enoyl-ACP + H2O in the cytosol. 7-methyl-3-hydroxy-octanoyl-ACP hydro-lyase, encoded by 264199.4.peg.396.
- Butyryl-ACP (n-C4:0ACP) + H+ + Malonyl-[acyl-carrier protein] → 3-Oxohexanoyl-[acyl-carrier protein] + acyl carrier protein + CO2 in the cytosol. 3-oxoacyl-[acyl-carrier-protein] synthase (n-C6:0) (EC 2.3.1.86), encoded by 264199.4.peg.389 and 264199.4.peg.394.
- 3-Oxohexanoyl-[acyl-carrier protein] + H+ + NADPH ⇌ (R)-3-Hydroxyhexanoyl-[acyl-carrier protein] + NADP+ in the cytosol. 3-oxoacyl-[acyl-carrier-protein] reductase (n-C6:0) (EC 1.1.1.100, 2.3.1.-, 2.3.1.85), encoded by 264199.4.peg.393.
- (R)-3-Hydroxyhexanoyl-[acyl-carrier protein] → H2O + trans-Hex-2-enoyl-[acyl-carrier protein] in the cytosol. 3-hydroxyacyl-[acyl-carrier-protein] dehydratase (n-C6:0) (EC 2.3.1.-, 2.3.1.85, 2.3.1.86), encoded by 264199.4.peg.396.
- 6-methyl-heptanoyl-ACP + H+ + Malonyl-[acyl-carrier protein] → 8-methyl-3-oxo-nonanoyl-ACP + acyl carrier protein + CO2 in the cytosol. 6-methyl-heptanoyl-ACPmalonyl-[acyl-carrier-protein] C-acyltransferase (decarboxylating), encoded by 264199.4.peg.389 and 264199.4.peg.394.
- 8-methyl-3-oxo-nonanoyl-ACP + H+ + NADPH ⇌ 8-methyl-3-hydroxy-nonanoyl-ACP + NADP+ in the cytosol. 8-methyl-3-oxo-nonanoyl-ACPNADP+ oxidoreductase, encoded by 264199.4.peg.393.
- 8-methyl-3-hydroxy-nonanoyl-ACP → 8-methyl-trans-non-2-enoyl-ACP + H2O in the cytosol. 8-methyl-3-hydroxy-nonanoyl-ACP hydro-lyase, encoded by 264199.4.peg.396.
- 6-methyl-octanoyl-ACP + H+ + Malonyl-[acyl-carrier protein] → 8-methyl-3-oxo-decanoyl-ACP + acyl carrier protein + CO2 in the cytosol. 6-methyl-octanoyl-ACPmalonyl-[acyl-carrier-protein] C-acyltransferase (decarboxylating), encoded by 264199.4.peg.389 and 264199.4.peg.394.
- 8-methyl-3-oxo-decanoyl-ACP + H+ + NADPH ⇌ 8-methyl-3-hydroxy-decanoyl-ACP + NADP+ in the cytosol. 8-methyl-3-oxo-decanoyl-ACPNADP+ oxidoreductase, encoded by 264199.4.peg.393.
- 8-methyl-3-hydroxy-decanoyl-ACP → 8-methyl-trans-dec-2-enoyl-ACP + H2O in the cytosol. 8-methyl-3-hydroxy-decanoyl-ACP hydro-lyase, encoded by 264199.4.peg.396.
- 7-methyl-octanoyl-ACP + H+ + Malonyl-[acyl-carrier protein] → 9-methyl-3-oxo-decanoyl-ACP + acyl carrier protein + CO2 in the cytosol. 7-methyl-octanoyl-ACPmalonyl-[acyl-carrier-protein] C-acyltransferase (decarboxylating), encoded by 264199.4.peg.389 and 264199.4.peg.394.
- 9-methyl-3-oxo-decanoyl-ACP + H+ + NADPH ⇌ 9-methyl-3-hydroxy-decanoyl-ACP + NADP+ in the cytosol. 9-methyl-3-oxo-decanoyl-ACPNADP+ oxidoreductase, encoded by 264199.4.peg.393.
- 9-methyl-3-hydroxy-decanoyl-ACP → 9-methyl-trans-dec-2-enoyl-ACP + H2O in the cytosol. 9-methyl-3-hydroxy-decanoyl-ACP hydro-lyase, encoded by 264199.4.peg.396.
- H+ + Hexanoyl-ACP (n-C6:0ACP) + Malonyl-[acyl-carrier protein] → 3-Oxooctanoyl-[acyl-carrier protein] + acyl carrier protein + CO2 in the cytosol. 3-oxoacyl-[acyl-carrier-protein] synthase (n-C8:0) (EC 2.3.1.86), encoded by 264199.4.peg.389 and 264199.4.peg.394.
- 3-Oxooctanoyl-[acyl-carrier protein] + H+ + NADPH ⇌ (R)-3-Hydroxyoctanoyl-[acyl-carrier protein] + NADP+ in the cytosol. 3-oxoacyl-[acyl-carrier-protein] reductase (n-C8:0) (EC 1.1.1.100, 2.3.1.-, 2.3.1.85), encoded by 264199.4.peg.393.
- (R)-3-Hydroxyoctanoyl-[acyl-carrier protein] → H2O + trans-Oct-2-enoyl-[acyl-carrier protein] in the cytosol. 3-hydroxyacyl-[acyl-carrier-protein] dehydratase (n-C8:0) (EC 2.3.1.-, 2.3.1.85, 2.3.1.86), encoded by 264199.4.peg.396.
- 8-methyl-decanoyl-ACP + H+ + Malonyl-[acyl-carrier protein] → 10-methyl-3-oxo-dodecanoyl-ACP + acyl carrier protein + CO2 in the cytosol. 8-methyl-decanoyl-ACPmalonyl-[acyl-carrier-protein] C-acyltransferase (decarboxylating), encoded by 264199.4.peg.389 and 264199.4.peg.394.
- 10-methyl-3-oxo-dodecanoyl-ACP + H+ + NADPH ⇌ 10-methyl-3-hydroxy-dodecanoyl-ACP + NADP+ in the cytosol. 10-methyl-3-oxo-dodecanoyl-ACPNADP+ oxidoreductase, encoded by 264199.4.peg.393.
- 10-methyl-3-hydroxy-dodecanoyl-ACP → 10-methyl-trans-dodec-2-enoyl-ACP + H2O in the cytosol. 10-methyl-3-hydroxy-dodecanoyl-ACP hydro-lyase, encoded by 264199.4.peg.396.
- 8-methyl-nonanoyl-ACP + H+ + Malonyl-[acyl-carrier protein] → 10-methyl-3-oxo-undecanoyl-ACP + acyl carrier protein + CO2 in the cytosol. 8-methyl-nonanoyl-ACPmalonyl-[acyl-carrier-protein] C-acyltransferase (decarboxylating), encoded by 264199.4.peg.389 and 264199.4.peg.394.
- 10-methyl-3-oxo-undecanoyl-ACP + H+ + NADPH ⇌ 10-methyl-3-hydroxy-undecanoyl-ACP + NADP+ in the cytosol. 10-methyl-3-oxo-undecanoyl-ACPNADP+ oxidoreductase, encoded by 264199.4.peg.393.
- 10-methyl-3-hydroxy-undecanoyl-ACP → 10-methyl-trans-undec-2-enoyl-ACP + H2O in the cytosol. 10-methyl-3-hydroxy-undecanoyl-ACP hydro-lyase, encoded by 264199.4.peg.396.
- 9-methyl-decanoyl-ACP + H+ + Malonyl-[acyl-carrier protein] → 11-methyl-3-oxo-dodecanoyl-ACP + acyl carrier protein + CO2 in the cytosol. 9-methyl-decanoyl-ACPmalonyl-[acyl-carrier-protein] C-acyltransferase (decarboxylating), encoded by 264199.4.peg.389 and 264199.4.peg.394.
- 11-methyl-3-oxo-dodecanoyl-ACP + H+ + NADPH ⇌ 11-methyl-3-hydroxy-dodecanoyl-ACP + NADP+ in the cytosol. 11-methyl-3-oxo-dodecanoyl-ACPNADP+ oxidoreductase, encoded by 264199.4.peg.393.
- 11-methyl-3-hydroxy-dodecanoyl-ACP → 11-methyl-trans-dodec-2-enoyl-ACP + H2O in the cytosol. 11-methyl-3-hydroxy-dodecanoyl-ACP hydro-lyase, encoded by 264199.4.peg.396.
- Acetyl-ACP + H+ + Malonyl-[acyl-carrier protein] → acyl carrier protein + Acetoacetyl-ACP + CO2 in the cytosol. beta-ketoacyl-ACP synthase (EC 2.3.1.-, 2.3.1.179, 2.3.1.180), encoded by 264199.4.peg.389 and 264199.4.peg.394.
- Acetoacetyl-ACP + H+ + NADPH ⇌ (3R)-3-Hydroxyacyl-[acyl-carrier protein] + NADP+ in the cytosol. 3-oxoacyl-[acyl-carrier-protein] reductase (n-C4:0) (EC 1.1.1.100), encoded by 264199.4.peg.393.
- (3R)-3-Hydroxyacyl-[acyl-carrier protein] → But-2-enoyl-[acyl-carrier protein] + H2O in the cytosol. 3-hydroxyacyl-[acyl-carrier-protein] dehydratase (n-C4:0) (EC 4.2.1.58), encoded by 264199.4.peg.396.
- 2 H+ + Malonyl-[acyl-carrier protein] + Myristoyl-ACP (n-C14:0ACP) + NADPH → R-3-hydroxypalmitoyl-[acyl-carrier protein] + acyl carrier protein + CO2 + NADP+ in the cytosol. 3-hydroxy-palmetoyl-ACP synthesis, no gene assigned.